One subsystem of Path2Models BMID000000140243, a genome-scale metabolic model of Legionella longbeachae serogroup 1 (strain NSW150): 5 reactions and 3 genes.
The model assigns no subsystems; reactions are grouped by the KEGG pathway of their KEGG reaction, so a group may be only a fragment of its pathway. Arrows are two-way because the pipeline did not curate directions.

1. R06913, EC 4.2.1.-
   pyruvate + 3-methylsalicylaldehyde ⇌ H2O + 2-Hydroxy-3-methylbenzalpyruvate  (intracellular)
   Genes: LLO_RS02705 [LLO_0521]

2. R06934, EC 4.2.1.-
   pyruvate + 4-hydroxymethylsalicylaldehyde ⇌ H2O + 2-Hydroxy-4-hydroxymethylbenzalpyruvate  (intracellular)
   Genes: LLO_RS02705 [LLO_0521]

3. R06923, EC 4.2.1.-
   pyruvate + 3-Formylsalicylic acid ⇌ H2O + 2-Hydroxy-3-carboxybenzalpyruvate  (intracellular)
   Genes: LLO_RS02705 [LLO_0521]

4. 1-hydroxymethylnaphthalene:NAD+ oxidoreductase, EC 1.1.1.1
   H(+) + NADH(2-) + 1-naphthaldehyde ⇌ (1-naphthyl)methanol + NAD(+)  (intracellular)
   Genes: LLO_RS08030 [LLO_1570] or LLO_RS12580 [LLO_2480]

5. (2-naphthyl)methanol:NAD+ oxidoreductase, EC 1.1.1.1, 1.1.1.90
   H(+) + NADH(2-) + 2-naphthaldehyde ⇌ (2-naphthyl)methanol + NAD(+)  (intracellular)
   Genes: LLO_RS08030 [LLO_1570] or LLO_RS12580 [LLO_2480]

Subsystem: Naphthalene degradation